One subsystem of FNEF8-bin_25_2_model_KBase_model (celawson87/reverseEcology), a genome-scale metabolic model of an organism or community that the file does not name: 7 reactions and 6 genes.
The model file names no subsystems; reactions are grouped by the subsystem or pathway that their identifiers have in BiGG, VMH, KEGG or MetaCyc, so a group may be only a fragment of its pathway.

1. rxn04723, EC 1.2.1.-
   H2O + NAD + 3-Methylsalicylaldehyde ⇌ NADH + 2 H+ + 3-Methylsalicylate  (cytosol_0)
   Genes: FNEF8-bin_25_2.CDS.8735

2. 2 naphthylmethanol NAD oxidoreductase, EC 1.1.1.1
   NAD + (2-Naphthyl)methanol ⇌ NADH + H+ + 2-Naphthaldehyde  (cytosol_0)
   Genes: FNEF8-bin_25_2.CDS.9678 or FNEF8-bin_25_2.CDS.7944 or FNEF8-bin_25_2.CDS.5526 or FNEF8-bin_25_2.CDS.7750 or FNEF8-bin_25_2.CDS.5602

3. rxn04737, EC 1.2.1.-
   H2O + NAD + 2-Naphthaldehyde ⇌ NADH + 2 H+ + 2-Naphthoic acid  (cytosol_0)
   Genes: FNEF8-bin_25_2.CDS.8735

4. salicylaldehyde:NAD+ oxidoreductase, EC 1.2.1.-, 1.2.1.65
   H2O + NAD + Salicylaldehyde ⇌ NADH + 2 H+ + SALC  (cytosol_0)
   Genes: FNEF8-bin_25_2.CDS.8735

5. 1 hydroxymethylnaphthalene NAD oxidoreductase, EC 1.1.1.1
   NAD + 1-Naphthalenemethanol ⇌ NADH + H+ + 1-Naphthaldehyde  (cytosol_0)
   Genes: FNEF8-bin_25_2.CDS.5602 or FNEF8-bin_25_2.CDS.5526 or FNEF8-bin_25_2.CDS.7750 or FNEF8-bin_25_2.CDS.9678 or FNEF8-bin_25_2.CDS.7944

6. rxn04727, EC 1.2.1.-
   H2O + NAD + 1-Naphthaldehyde ⇌ NADH + 2 H+ + 1-Naphthoic acid  (cytosol_0)
   Genes: FNEF8-bin_25_2.CDS.8735

7. rxn04744, EC 1.2.1.-
   H2O + NAD + 4-Hydroxymethylsalicylaldehyde ⇌ NADH + 2 H+ + 4-Hydroxymethylsalicylate  (cytosol_0)
   Genes: FNEF8-bin_25_2.CDS.8735

Subsystem: Naphthalene degradation